888828.3 (emmamglass/ProbioticsAndWomensHealth): Citrate cycle (TCA cycle)
Organism: Haemophilus parainfluenzae ATCC 33392
7 reactions and 14 genes.
The model file names no subsystems; reactions are grouped by the subsystem or pathway that their identifiers have in BiGG, VMH, KEGG or MetaCyc, so a group may be only a fragment of its pathway.
The model names genes by KEGG entries, such as hpr:PARA_19800. These are probably homologs, not this organism's own genes.

reaction | equation | compartment | EC | gene rule | PMID
rxn33856_c: Fumarate Hydratase | L-Malate <=> Fumarate + H2O | cytosol | 4.2.1.2 | hpr:PARA_19800 or ccv:CCV52592_0433 | -
rxn30643_c: Complex_II | Q + Succinate <=> QH2 + Fumarate | cytosol | 1.3.5.1 | lhk:LHK_02418 or hpr:PARA_09550 or hpr:PARA_09580 or hpr:PARA_09560 or caba:SBC2_75270 or hpr:PARA_09570 or hpr:PARA_05120 | -
rxn28991_c: Succinate Thiokinase | ATP + CoA + Succinate <=> ADP + Phosphate + Succinyl-CoA | cytosol | 6.2.1.5 | hpr:PARA_15300 or hpr:PARA_15290 | -
rxn31235_c: 2-oxoacid dehydrogenase family protein | Succinyl-CoA + Dihydrolipoamide-E <=> S-Succinyldihydrolipoamide-E + CoA | cytosol | 2.3.1.61 | hpr:PARA_15270 | -
rxn31243_c: 2-oxoglutarate dehydrogenase E1 component, putative / oxoglutarate decarboxylase, putative / alpha-ketoglutaric dehydrogenase, putative | 3-Carboxy-1-hydroxypropyl-ThPP + Enzyme N6-(lipoyl)lysine <=> TPP + S-Succinyldihydrolipoamide-E | cytosol | 1.2.4.2 | hpr:PARA_15260 | -
rxn31217_c: 2-Oxoglutarate Dehydrogenase E1 Component, Putative / Oxoglutarate Decarboxylase, Putative / Alpha-Ketoglutaric Dehydrogenase, Putative | 2-Oxoglutarate + TPP + H+ => 3-Carboxy-1-hydroxypropyl-ThPP + CO2 | cytosol | 1.2.4.2 | hpr:PARA_15260 | -
rxn34245_c: Malate Dehydrogenase (Nad) | NAD + L-Malate <=> NADH + Oxaloacetate + H+ | cytosol | 1.1.1.299, 1.1.1.37 | hpr:PARA_14070 | -